Stanieria-Cyanosphaera (paromita98/RECONSTRUCTION-OF-GENOME-SCALE-METABOLIC-MODEL): PWY-8279
Organism: Stanieria cyanosphaera
87 reactions and 9 genes.

1. Butanoate:CoA ligase (AMP-forming), EC 6.2.1.3
   ATP + CoA + Butyrate => PPi + H+ + AMP + Butyryl-CoA  (cytosol)

2. Palmitate:CoA ligase (AMP-forming), EC 6.2.1.3
   ATP + CoA + Palmitate => PPi + H+ + AMP + Palmitoyl-CoA  (cytosol)

3. FACOAL140(ISO), EC 6.2.1.3
   ATP + CoA + fa1 => PPi + AMP + fa1coa  (cytosol)

4. FACOAL150(anteiso), EC 6.2.1.3
   ATP + CoA + fa4 => PPi + AMP + fa4coa  (cytosol)

5. FACOAL150(ISO), EC 6.2.1.3
   ATP + CoA + fa3 => PPi + AMP + fa3coa  (cytosol)

6. FACOAL160(ISO), EC 6.2.1.3
   ATP + CoA + fa6 => PPi + AMP + fa6coa  (cytosol)

7. FACOAL170(anteiso), EC 6.2.1.3
   ATP + CoA + fa12 => PPi + AMP + fa12coa  (cytosol)

8. FACOAL170(ISO), EC 6.2.1.3
   ATP + CoA + fa11 => PPi + AMP + fa11coa  (cytosol)

9. (3R)-3-Hydroxybutanoyl-[acyl-carrier-protein] hydro-lyase, EC 4.2.1.59, 4.2.1.58, 4.2.1.60, 4.2.1.61
   (R)-3-Hydroxybutanoyl-[acyl-carrier protein] => H2O + But-2-enoyl-[acyl-carrier protein]  (cytosol)

10. 3-hydroxyacyl-[acyl-carrier-protein] dehydratase (n-C4:0), EC 4.2.1.59, 4.2.1.58, 4.2.1.60, 4.2.1.61
   (R)-3-Hydroxyacyl-[acyl-carrier protein] <=> H2O + But-2-enoyl-[acyl-carrier protein]  (cytosol)

11. (3R)-3-Hydroxybutanoyl-[acyl-carrier-protein] hydro-lyase, EC 2.3.1.86
   D-3-Hydroxyhexanoyl-[acp] <=> H2O + (2E)-Hexenoyl-[acp]  (cytosol)
   Genes: NC_019748_1_245773_247245

12. Hexanoyl-[acyl-carrier protein]:oxoacyl- and enoyl-reducing and thioester-hydrolysing), EC 2.3.1.86, 2.3.1.85
   H+ + NADPH + (2E)-Hexenoyl-[acp] => NADP + Hexanoyl-ACP  (cytosol)
   Genes: NC_019748_1_245773_247245 or NC_019748_1_2806636_2807397

13. hexanoyl-[acyl-carrier protein]:malonyl-[acyl-carrier-protein] C-acyltransferase (decarboxylating), EC 2.3.1.179, 2.3.1.41
   H+ + Hexanoyl-ACP + Malonyl-acyl-carrierprotein- => CO2 + 3-oxooctanoyl-acp + ACP  (cytosol)
   Genes: NC_019748_1_1023802_1025031 or NC_019748_1_1466437_1467402 or NC_019748_1_245773_247245

14. (3R)-3-Hydroxyoctanoyl-[acyl-carrier-protein]:NADP+ oxidoreductase, EC 2.3.1.86
   NADP + (R)-3-Hydroxyoctanoyl-[acyl-carrier protein] <=> H+ + NADPH + 3-oxooctanoyl-acp  (cytosol)
   Genes: NC_019748_1_245773_247245 or NC_019748_1_2458423_2459154

15. (3R)-3-Hydroxypalmitoyl-[acyl-carrier-protein] hydro-lyase, EC 2.3.1.86
   R-3-hydroxypalmitoyl-acyl-carrierprotein- <=> H2O + (2E)-Hexadecenoyl-[acp]  (cytosol)
   Genes: NC_019748_1_245773_247245

16. trans hexadecenoyl-[acp] reductase (NADPH, B-specific), EC 1.3.1.39, 1.3.1.10
   H+ + NADPH + (2E)-Hexadecenoyl-[acp] <=> NADP + Palmitoyl-ACP  (cytosol)
   Genes: NC_019748_1_2806636_2807397

17. 3-oxoacyl-[acyl-carrier-protein] synthase (n-C18:0), EC 2.3.1.179, 2.3.1.41
   H+ + Malonyl-acyl-carrierprotein- + Palmitoyl-ACP => CO2 + ACP + 3-Oxooctadecanoyl-[acyl-carrier protein]  (cytosol)
   Genes: NC_019748_1_1023802_1025031

18. 3-oxoacyl-[acyl-carrier-protein] reductase (n-C18:0), EC 1.1.1.100
   H+ + NADPH + 3-Oxooctadecanoyl-[acyl-carrier protein] <=> NADP + R-3-Hydroxyoctadecanoyl-acyl-carrierprotein-  (cytosol)
   Genes: NC_019748_1_2458423_2459154

19. 3-hydroxyacyl-[acyl-carrier-protein] dehydratase (n-C18:0), EC 4.2.1.59, 4.2.1.58, 4.2.1.60, 4.2.1.61
   R-3-Hydroxyoctadecanoyl-acyl-carrierprotein- => H2O + trans-octadec-2-enoyl-[acyl-carrier protein]  (cytosol)

20. (3R)-3-Hydroxybutanoyl-[acyl-carrier-protein] hydro-lyase, EC 2.3.1.86
   (R)-3-Hydroxyoctanoyl-[acyl-carrier protein] => H2O + (2E)-Octenoyl-[acp]  (cytosol)
   Genes: NC_019748_1_245773_247245

21. Octanoyl-[acyl-carrier protein]:malonyl-CoA C-acyltransferase(decarboxylating, oxoacyl- and enoyl-reducing and thioester-hydrolysing), EC 2.3.1.86, 2.3.1.85
   H+ + NADPH + (2E)-Octenoyl-[acp] => NADP + Octanoyl-ACP  (cytosol)
   Genes: NC_019748_1_245773_247245 or NC_019748_1_2806636_2807397

22. Octanoyl-[acyl-carrier protein]:malonyl-[acyl-carrier-protein] C-acyltransferase (decarboxylating), EC 2.3.1.179, 2.3.1.41
   H+ + Octanoyl-ACP + Malonyl-acyl-carrierprotein- => CO2 + 3-oxodecanoyl-acp + ACP  (cytosol)
   Genes: NC_019748_1_1023802_1025031 or NC_019748_1_1466437_1467402 or NC_019748_1_245773_247245

23. (3R)-3-Hydroxydecanoyl-[acyl-carrier-protein]:NADP+ oxidoreductase, EC 2.3.1.86
   H+ + NADPH + 3-oxodecanoyl-acp => NADP + (R)-3-Hydroxydecanoyl-[acyl-carrier protein]  (cytosol)
   Genes: NC_019748_1_245773_247245 or NC_019748_1_2458423_2459154

24. (3R)-3-Hydroxybutanoyl-[acyl-carrier-protein] hydro-lyase, EC 2.3.1.86
   (R)-3-Hydroxydecanoyl-[acyl-carrier protein] <=> H2O + (2E)-Decenoyl-[acp]  (cytosol)
   Genes: NC_019748_1_245773_247245

25. fatty-acyl-ACP hydrolase, EC 3.1.2.14
   H2O + Octanoyl-ACP => H+ + ACP + octanoate  (cytosol)

26. octanoyl-CoA ligase, EC 6.2.1.3
   ATP + CoA + octanoate => PPi + H+ + AMP + Octanoyl-CoA  (cytosol)

27. (3R)-3-Hydroxypalmitoyl-[acyl-carrier-protein] hydro-lyase, EC 2.3.1.86
   HMA <=> H2O + (2E)-Tetradecenoyl-[acp]  (cytosol)
   Genes: NC_019748_1_245773_247245

28. (3R)-3-Hydroxypalmitoyl-[acyl-carrier-protein]:NADP+ oxidoreductase, EC 2.3.1.86
   NADP + R-3-hydroxypalmitoyl-acyl-carrierprotein- <=> H+ + NADPH + 3-oxohexadecanoyl-acp  (cytosol)
   Genes: NC_019748_1_245773_247245 or NC_019748_1_2458423_2459154

29. (3R)-3-Hydroxyhexanoyl-[acyl-carrier-protein]:NADP+ oxidoreductase, EC 2.3.1.86
   NADP + D-3-Hydroxyhexanoyl-[acp] <=> H+ + NADPH + 3-Oxohexanoyl-[acp]  (cytosol)
   Genes: NC_019748_1_245773_247245 or NC_019748_1_2458423_2459154

30. (3R)-3-Hydroxybutanoyl-[acyl-carrier protein]:NADP+ oxidoreductase, EC 2.3.1.86
   NADP + (R)-3-Hydroxybutanoyl-[acyl-carrier protein] <=> H+ + NADPH + Acetoacetyl-ACP  (cytosol)
   Genes: NC_019748_1_245773_247245 or NC_019748_1_2458423_2459154

31. (3R)-3-Hydroxydodecanoyl-[acyl-carrier-protein]:NADP+ oxidoreductase, EC 2.3.1.86
   NADP + D-3-Hydroxydodecanoyl-[acp] <=> H+ + NADPH + 3-oxododecanoyl-acp  (cytosol)
   Genes: NC_019748_1_245773_247245 or NC_019748_1_2458423_2459154

32. (3R)-3-Hydroxytetradecanoyl-[acyl-carrier-protein]:NADP+ oxidoreductase, EC 2.3.1.86
   NADP + HMA <=> H+ + NADPH + 3-oxotetradecanoyl-acp  (cytosol)
   Genes: NC_019748_1_245773_247245 or NC_019748_1_2458423_2459154

33. Tetradecanoyl-[acyl-carrier protein]:malonyl-[acyl-carrier-protein] C-acyltransferase (decarboxylating), EC 2.3.1.179, 2.3.1.41
   H+ + Myristoyl-ACP + Malonyl-acyl-carrierprotein- => CO2 + 3-oxohexadecanoyl-acp + ACP  (cytosol)
   Genes: NC_019748_1_1023802_1025031 or NC_019748_1_1466437_1467402 or NC_019748_1_245773_247245

34. butyryl-[acyl-carrier protein]:malonyl-[acyl-carrier-protein] C-acyltransferase (decarboxylating), EC 2.3.1.179, 2.3.1.41
   H+ + Butyryl-ACP + Malonyl-acyl-carrierprotein- => CO2 + 3-Oxohexanoyl-[acp] + ACP  (cytosol)
   Genes: NC_019748_1_1023802_1025031 or NC_019748_1_1466437_1467402 or NC_019748_1_245773_247245

35. Decanoyl-[acyl-carrier protein]:malonyl-[acyl-carrier-protein] C-acyltransferase (decarboxylating), EC 2.3.1.179, 2.3.1.41
   H+ + Decanoyl-ACP + Malonyl-acyl-carrierprotein- => CO2 + 3-oxododecanoyl-acp + ACP  (cytosol)
   Genes: NC_019748_1_1023802_1025031 or NC_019748_1_1466437_1467402 or NC_019748_1_245773_247245

36. Dodecanoyl-[acyl-carrier protein]: malonyl-CoA C-acyltransferase(decarboxylating, oxoacyl- and enoyl-reducing and thioester-hydrolysing), EC 2.3.1.86, 2.3.1.85
   H+ + NADPH + (2E)-Dodecenoyl-[acp] => NADP + Dodecanoyl-ACP  (cytosol)
   Genes: NC_019748_1_245773_247245 or NC_019748_1_2806636_2807397

37. dodecanoyl-[acyl-carrier-protein]:malonyl-[acyl-carrier-protein] C-acyltransferase (decarboxylating), EC 2.3.1.179, 2.3.1.41
   H+ + Dodecanoyl-ACP + Malonyl-acyl-carrierprotein- => CO2 + 3-oxotetradecanoyl-acp + ACP  (cytosol)
   Genes: NC_019748_1_1023802_1025031 or NC_019748_1_1466437_1467402 or NC_019748_1_245773_247245

38. Dodecanoyl-[acyl-carrier-protein] hydrolase, EC 3.1.2.21
   H2O + Dodecanoyl-ACP => H+ + ACP + ddca  (cytosol)
   Genes: NC_019748_1_3321211_3323508 or NC_019748_1_4736581_4734368 or NC_019765_1_283490_285493 or NC_019765_1_302594_305059

39. acyl-coenzyme A ligase, EC 6.2.1.3
   ATP + CoA + ddca => PPi + H+ + AMP + Lauroyl-CoA  (cytosol)

40. Acyl-[acyl-carrier protein]:NADP+ oxidoreductase (A-specific), EC 1.3.1.39, 1.3.1.10
   H+ + NADPH + trans-2,3-Dehydroacyl-[acyl-carrier protein] => NADP + Acyl-[acyl-carrier protein]  (cytosol)
   Genes: NC_019748_1_2806636_2807397

41. (3R)-3-Hydroxypalmitoyl-[acyl-carrier protein] hydro-lyase, EC 4.2.1.59, 4.2.1.58, 4.2.1.60, 4.2.1.61
   R-3-hydroxypalmitoyl-acyl-carrierprotein- <=> H2O + 2-Hexadecenoyl-[acyl-carrier protein]  (cytosol)

42. 3-oxoacyl-[acyl-carrier-protein] synthase (n-C12:1), EC 2.3.1.179, 2.3.1.41
   H+ + Malonyl-acyl-carrierprotein- + cis-dec-3-enoyl-[acyl-carrier protein] => CO2 + ACP + 3-oxo-cis-dodec-5-enoyl-[acyl-carrier protein]  (cytosol)
   Genes: NC_019748_1_1023802_1025031

43. 3-oxoacyl-[acyl-carrier-protein] reductase (n-C12:1), EC 1.1.1.100
   H+ + NADPH + 3-oxo-cis-dodec-5-enoyl-[acyl-carrier protein] <=> NADP + (R)-3-hydroxy-cis-dodec-5-enoyl-[acyl-carrier protein]  (cytosol)
   Genes: NC_019748_1_2458423_2459154

44. 3-hydroxyacyl-[acyl-carrier-protein] dehydratase (n-C12:1), EC 4.2.1.59, 4.2.1.58, 4.2.1.60, 4.2.1.61
   (R)-3-hydroxy-cis-dodec-5-enoyl-[acyl-carrier protein] => H2O + trans-3-cis-5-dodecenoyl-[acyl-carrier protein]  (cytosol)

45. 3-oxoacyl-[acyl-carrier-protein] synthase (n-C14:1), EC 2.3.1.179, 2.3.1.41
   H+ + Malonyl-acyl-carrierprotein- + cis-dodec-5-enoyl-[acyl-carrier protein] => CO2 + ACP + 3-oxo-cis-myristol-7-eoyl-[acyl-carrier protein]  (cytosol)
   Genes: NC_019748_1_1023802_1025031

46. 3-oxoacyl-[acyl-carrier-protein] reductase (n-C14:1), EC 1.1.1.100
   H+ + NADPH + 3-oxo-cis-myristol-7-eoyl-[acyl-carrier protein] <=> NADP + (R)-3-hydroxy-cis-myristol-7-eoyl-[acyl-carrier protein]  (cytosol)
   Genes: NC_019748_1_2458423_2459154

47. 3-hydroxyacyl-[acyl-carrier-protein] dehydratase (n-C14:1), EC 4.2.1.59, 4.2.1.58, 4.2.1.60, 4.2.1.61
   (R)-3-hydroxy-cis-myristol-7-eoyl-[acyl-carrier protein] => H2O + trans-3-cis-7-myristoleoyl-[acyl-carrier protein]  (cytosol)

48. 3-oxoacyl-[acyl-carrier-protein] synthase (n-C16:1), EC 2.3.1.179, 2.3.1.41
   H+ + Malonyl-acyl-carrierprotein- + Tetradecenoyl-ACP => CO2 + ACP + 3-oxo-cis-palm-9-eoyl-[acyl-carrier protein]  (cytosol)
   Genes: NC_019748_1_1023802_1025031

49. 3-oxoacyl-[acyl-carrier-protein] reductase (n-C16:1), EC 1.1.1.100
   H+ + NADPH + 3-oxo-cis-palm-9-eoyl-[acyl-carrier protein] <=> NADP + (R)-3-hydroxy-cis-palm-9-eoyl-[acyl-carrier protein]  (cytosol)
   Genes: NC_019748_1_2458423_2459154

50. 3-hydroxyacyl-[acyl-carrier-protein] dehydratase (n-C16:1), EC 4.2.1.59, 4.2.1.58, 4.2.1.60, 4.2.1.61
   (R)-3-hydroxy-cis-palm-9-eoyl-[acyl-carrier protein] => H2O + trans-3-cis-9-palmitoleoyl-[acyl-carrier protein]  (cytosol)

51. 3-oxoacyl-[acyl-carrier-protein] synthase (n-C18:1), EC 2.3.1.179, 2.3.1.41
   H+ + Malonyl-acyl-carrierprotein- + Hexadecenoyl-ACP => CO2 + ACP + 3-oxo-cis-vacc-11-enoyl-[acyl-carrier protein]  (cytosol)
   Genes: NC_019748_1_1023802_1025031

52. 3-oxoacyl-[acyl-carrier-protein] reductase (n-C18:1), EC 1.1.1.100
   H+ + NADPH + 3-oxo-cis-vacc-11-enoyl-[acyl-carrier protein] <=> NADP + (R)-3-hydroxy-cis-vacc-11-enoyl-[acyl-carrier protein]  (cytosol)
   Genes: NC_019748_1_2458423_2459154

53. 3-hydroxyacyl-[acyl-carrier-protein] dehydratase (n-C18:1), EC 4.2.1.59, 4.2.1.58, 4.2.1.60, 4.2.1.61
   (R)-3-hydroxy-cis-vacc-11-enoyl-[acyl-carrier protein] => H2O + trans-3-cis-11-vacceoyl-[acyl-carrier protein]  (cytosol)

54. fatty-acyl-ACP hydrolase, EC 3.1.2.14
   H2O + Decanoyl-ACP => H+ + ACP + Decanoate  (cytosol)

55. fatty-acid--CoA ligase (decanoate), peroxisomal, EC 6.2.1.3
   ATP + CoA + Decanoate => PPi + H+ + AMP + Decanoyl-CoA  (cytosol)

56. fatty-acyl-ACP hydrolase, EC 3.1.2.14
   H2O + Myristoyl-ACP => H+ + ACP + Myristic acid  (cytosol)

57. acyl-coenzyme A ligase, EC 6.2.1.3
   ATP + CoA + Myristic acid => PPi + H+ + AMP + Myristoyl-CoA  (cytosol)

58. fatty-acid-CoA ligase (decanoate transport via vectoral Co-A coupling), EC 6.2.1.3
   ATP [cytosol] + CoA [cytosol] + H+ [extracellular space] + Decanoate [extracellular space] => PPi [cytosol] + 2 H+ [cytosol] + AMP [cytosol] + Decanoyl-CoA [cytosol]

59. fatty-acid-CoA ligase (dodecanoate transport via vectoral Co-A coupling), EC 6.2.1.3
   ATP [cytosol] + CoA [cytosol] + H+ [extracellular space] + ddca [extracellular space] => PPi [cytosol] + 2 H+ [cytosol] + AMP [cytosol] + Lauroyl-CoA [cytosol]

60. fatty-acid-CoA ligase (tetradecanoate transport via vectoral Co-A coupling), EC 6.2.1.3
   ATP [cytosol] + CoA [cytosol] + H+ [extracellular space] + Myristic acid [extracellular space] => PPi [cytosol] + 2 H+ [cytosol] + AMP [cytosol] + Myristoyl-CoA [cytosol]

61. fatty-acid-CoA ligase (tetradecenoate transport via vectoral Co-A coupling), EC 6.2.1.3
   ATP [cytosol] + CoA [cytosol] + H+ [extracellular space] + tetradecenoate [extracellular space] => PPi [cytosol] + H+ [cytosol] + AMP [cytosol] + Tetradecenoyl-CoA [cytosol]

62. fatty-acid-CoA ligase (hexadecanoate transport via vectoral Co-A coupling), EC 6.2.1.3
   ATP [cytosol] + CoA [cytosol] + H+ [extracellular space] + Palmitate [extracellular space] => PPi [cytosol] + 2 H+ [cytosol] + AMP [cytosol] + Palmitoyl-CoA [cytosol]

63. fatty-acid-CoA ligase (hexadecenoate transport via vectoral Co-A coupling), EC 6.2.1.3
   ATP [cytosol] + CoA [cytosol] + H+ [extracellular space] + hexadecenoate [extracellular space] => PPi [cytosol] + H+ [cytosol] + AMP [cytosol] + Hexadecenoyl-CoA [cytosol]

64. fatty-acid-CoA ligase (octadecanoate transport via vectoral Co-A coupling), EC 6.2.1.3
   ATP [cytosol] + CoA [cytosol] + H+ [extracellular space] + ocdca [extracellular space] => PPi [cytosol] + 2 H+ [cytosol] + AMP [cytosol] + strcoa [cytosol]

65. fatty-acid-CoA ligase (octadecenoate transport via vectoral Co-A coupling), EC 6.2.1.3
   ATP [cytosol] + CoA [cytosol] + H+ [extracellular space] + octadecenoate [extracellular space] => PPi [cytosol] + H+ [cytosol] + AMP [cytosol] + Octadecenoyl-CoA [cytosol]

66. fatty-acid-CoA ligase (hexanoate transport via vectoral Co-A coupling), EC 6.2.1.3
   ATP [cytosol] + CoA [cytosol] + H+ [extracellular space] + Hexanoate [extracellular space] => PPi [cytosol] + 2 H+ [cytosol] + AMP [cytosol] + Hexanoyl-CoA [cytosol]

67. fatty-acid-CoA ligase (octanoate transport via vectoral Co-A coupling), EC 6.2.1.3
   ATP [cytosol] + CoA [cytosol] + H+ [extracellular space] + octanoate [extracellular space] => PPi [cytosol] + 2 H+ [cytosol] + AMP [cytosol] + Octanoyl-CoA [cytosol]

68. fatty-acid--CoA ligase (octadecynoate), EC 6.2.1.3
   ATP + CoA + octadecynoate => PPi + AMP + Octadecynoyl-CoA  (cytosol)

69. fatty-acyl-ACP hydrolase, EC 3.1.2.14
   H2O + Octadecanoyl-ACP => H+ + ACP + ocdca  (cytosol)

70. acyl-coenzyme A ligase, EC 6.2.1.3
   ATP + CoA + ocdca => PPi + H+ + AMP + strcoa  (cytosol)

71. fatty-acid--CoA ligase (Iso-C16:1), EC 6.2.1.3
   ATP + CoA + Fatty acid (Iso-C16:1) <=> PPi + H+ + AMP + Iso-C16:1 CoA  (cytosol)

72. fatty-acid--CoA ligase (anteiso-C17:1), EC 6.2.1.3
   ATP + CoA + Fatty acid (Anteiso-C17:1) <=> PPi + H+ + AMP + Anteiso-C17:1 CoA  (cytosol)

73. fatty-acid--CoA ligase (Iso-C17:1), EC 6.2.1.3
   ATP + CoA + Fatty acid (Iso-C17:1) <=> PPi + H+ + AMP + Iso-C17:1 CoA  (cytosol)

74. fatty-acid--CoA ligase (Iso-C14:0), EC 6.2.1.3
   ATP + CoA + fa1 => PPi + AMP + Iso-C14:0 CoA  (cytosol)

75. fatty-acid--CoA ligase (anteiso-C15:0), EC 6.2.1.3
   ATP + CoA + fa4 => PPi + AMP + Anteiso-C15:0 CoA  (cytosol)

76. fatty-acid--CoA ligase (Iso-C15:0), EC 6.2.1.3
   ATP + CoA + fa3 => PPi + AMP + Iso-C15:0 CoA  (cytosol)

77. fatty-acid--CoA ligase (Iso-C16:0), EC 6.2.1.3
   ATP + CoA + fa6 => PPi + AMP + Iso-C16:0 CoA  (cytosol)

78. fatty-acid--CoA ligase (Iso-C17:0), EC 6.2.1.3
   ATP + CoA + fa11 => PPi + AMP + Iso-C17:0 CoA  (cytosol)

79. acyl coa transferase (c18:1(c9)), EC 6.2.1.3
   ATP + CoA + Oleate => PPi + H+ + AMP + cis-octadec-9-enoyl-coa  (cytosol)

80. b-ketoacyl synthetase (Iso-C14:0), EC 2.3.1.179, 2.3.1.41
   12 H+ + 8 NADPH + 4 Malonyl-acyl-carrierprotein- + Iso-C6:0 ACP => 4 H2O + 4 CO2 + 8 NADP + 4 ACP + Iso-C14:0 ACP  (cytosol)
   Genes: NC_019748_1_1023802_1025031

81. b-ketoacyl synthetase (Iso-C15:0), EC 2.3.1.179, 2.3.1.41
   12 H+ + 8 NADPH + 4 Malonyl-acyl-carrierprotein- + Iso-C7:0 ACP => 4 H2O + 4 CO2 + 8 NADP + 4 ACP + iso-C15:0 ACP  (cytosol)
   Genes: NC_019748_1_1023802_1025031

82. b-ketoacyl synthetase (C15:0), EC 2.3.1.179, 2.3.1.41
   15 H+ + 10 NADPH + 5 Malonyl-acyl-carrierprotein- + Fatty Acid (n-C5:0 ACP) => 5 H2O + 5 CO2 + 10 NADP + 5 ACP + pentadecanoyl-ACP (n-C15:0ACP)  (cytosol)
   Genes: NC_019748_1_1023802_1025031

83. b-ketoacyl synthetase (Iso-C16:0), EC 2.3.1.179, 2.3.1.41
   15 H+ + 10 NADPH + 5 Malonyl-acyl-carrierprotein- + Iso-C6:0 ACP => 5 H2O + 5 CO2 + 10 NADP + 5 ACP + Iso-C16:0 ACP  (cytosol)
   Genes: NC_019748_1_1023802_1025031

84. b-ketoacyl synthetase (C17:0), EC 2.3.1.179, 2.3.1.41
   18 H+ + 12 NADPH + 6 Malonyl-acyl-carrierprotein- + Fatty Acid (n-C5:0 ACP) => 6 H2O + 6 CO2 + 12 NADP + 6 ACP + heptadecanoyl-ACP (n-C17:0ACP)  (cytosol)
   Genes: NC_019748_1_1023802_1025031

85. MALONYL-ACPDECARBOX-RXN, EC 2.3.1.179, 2.3.1.41
   H+ + Malonyl-acyl-carrierprotein- => CO2 + Acetyl-ACP  (cytosol)
   Genes: NC_019748_1_1023802_1025031

86. Acyl-[acyl-carrier-protein]:malonyl-[acyl-carrier-protein] C-acyltransferase (decarboxylating), EC 2.3.1.179, 2.3.1.41
   H+ + Malonyl-acyl-carrierprotein- + Acetyl-ACP => CO2 + Acetoacetyl-ACP + ACP  (cytosol)
   Genes: NC_019748_1_1023802_1025031 or NC_019748_1_1466437_1467402 or NC_019748_1_245773_247245

87. RXN-9548, EC 3.1.2.14
   H2O + Stearoyl-[acyl-carrier protein] => H+ + ACP + ocdca  (cytosol)